A KEGG organism pathway
Organism: Psychrobacter sp. PRwf-1 (Prokaryotes > Bacteria > other Gammaproteobacteria > Psychrobacter)
The steps and any description are KEGG's general ones. This genome's genes are matched to them by orthology.

[Reaction sequence 1]
Step 1: Pantothenate => D-4'-Phosphopantothenate. ATP + Pantothenate <=> ADP + D-4'-Phosphopantothenate (R03018, EC 2.7.1.33). Catalysed by type III pantothenate kinase: PsycPRwf_0342.
Step 2: D-4'-Phosphopantothenate => (R)-4'-Phosphopantothenoyl-L-cysteine. CTP + D-4'-Phosphopantothenate + L-Cysteine <=> CMP + Diphosphate + (R)-4'-Phosphopantothenoyl-L-cysteine (R04231, EC 6.3.2.5). Catalysed by phosphopantothenoylcysteine decarboxylase / phosphopantothenate---cysteine ligase: PsycPRwf_0492.
Step 3: (R)-4'-Phosphopantothenoyl-L-cysteine => Pantetheine 4'-phosphate. (R)-4'-Phosphopantothenoyl-L-cysteine <=> Pantetheine 4'-phosphate + CO2 (R03269, EC 4.1.1.36). Catalysed by phosphopantothenoylcysteine decarboxylase / phosphopantothenate---cysteine ligase: PsycPRwf_0492.
Step 4: Pantetheine 4'-phosphate <=> Dephospho-CoA. ATP + Pantetheine 4'-phosphate <=> Diphosphate + Dephospho-CoA (R03035, EC 2.7.7.3). Catalysed by pantetheine-phosphate adenylyltransferase: PsycPRwf_2006.
Step 5: Dephospho-CoA => CoA. ATP + Dephospho-CoA <=> ADP + CoA (R00130, EC 2.7.1.24). Catalysed by dephospho-CoA kinase: PsycPRwf_0148.

[Reaction sequence 2 (genes listed for only part of it)]
Step 1: L-Valine <=> 3-Methyl-2-oxobutanoic acid. L-Valine + 2-Oxoglutarate <=> 3-Methyl-2-oxobutanoic acid + L-Glutamate (R01214, EC 2.6.1.42). Catalysed by branched-chain amino acid aminotransferase: PsycPRwf_0981.
Step 2: 3-Methyl-2-oxobutanoic acid => 2-Dehydropantoate. 5,10-Methylenetetrahydrofolate + 3-Methyl-2-oxobutanoic acid + H2O <=> Tetrahydrofolate + 2-Dehydropantoate (R01226, EC 2.1.2.11). Catalysed by 3-methyl-2-oxobutanoate hydroxymethyltransferase: PsycPRwf_2131.
Step 3: 2-Dehydropantoate <=> (R)-Pantoate. Reaction R02472. No gene is listed for this step.
Step 4: New starting compound: L-Aspartate => beta-Alanine. L-Aspartate <=> beta-Alanine + CO2 (R00489, EC 4.1.1.11). Catalysed by aspartate 1-decarboxylase: PsycPRwf_2108.
Step 5: (R)-Pantoate + beta-Alanine => Pantothenate. ATP + (R)-Pantoate + beta-Alanine <=> AMP + Diphosphate + Pantothenate (R02473, EC 6.3.2.1). Catalysed by pantoate--beta-alanine ligase: PsycPRwf_2130.

[Further reactions]
- Pantetheine 4'-phosphate <=> Dephospho-CoA. Dephospho-CoA + H2O <=> Pantetheine 4'-phosphate + AMP (R03036, EC 3.6.1.9). Catalysed by nucleoside triphosphate diphosphatase: PsycPRwf_0276.
- CoA + Apo-[acyl-carrier protein] => Acyl-carrier protein + Adenosine 3',5'-bisphosphate. CoA + Apo-[acyl-carrier protein] <=> Adenosine 3',5'-bisphosphate + Acyl-carrier protein (R01625, EC 2.7.8.-). Catalysed by 4'-phosphopantetheinyl transferase: PsycPRwf_0917.
- Pyruvate => (S)-2-Acetolactate. (S)-2-Acetolactate + CO2 <=> 2 Pyruvate (R00226, EC 2.2.1.6). Catalysed by acetolactate synthase I/II/III large subunit: PsycPRwf_0609; acetolactate synthase I/III small subunit: PsycPRwf_0610.
- (S)-2-Acetolactate => (R)-2,3-Dihydroxy-3-methylbutanoate. (R)-2,3-Dihydroxy-3-methylbutanoate + NADP+ <=> (S)-2-Acetolactate + NADPH + H+ (R04439, EC 1.1.1.86). Catalysed by ketol-acid reductoisomerase: PsycPRwf_0611.
- (R)-2,3-Dihydroxy-3-methylbutanoate => 3-Methyl-2-oxobutanoic acid. (R)-2,3-Dihydroxy-3-methylbutanoate <=> 3-Methyl-2-oxobutanoic acid + H2O (R04441, EC 4.2.1.9). Catalysed by dihydroxy-acid dehydratase: PsycPRwf_1382.
- Pantetheine => Pantetheine 4'-phosphate. ATP + Pantetheine <=> ADP + Pantetheine 4'-phosphate (R02971, EC 2.7.1.33). Catalysed by type III pantothenate kinase: PsycPRwf_0342.
- N-((R)-Pantothenoyl)-L-cysteine => (R)-4'-Phosphopantothenoyl-L-cysteine. ATP + N-((R)-Pantothenoyl)-L-cysteine <=> ADP + (R)-4'-Phosphopantothenoyl-L-cysteine (R04391, EC 2.7.1.33). Catalysed by type III pantothenate kinase: PsycPRwf_0342.

Name of this pathway: Pantothenate and CoA biosynthesis - Psychrobacter sp. PRwf-1
KEGG pathway prw00770
Class: Metabolism > Metabolism of cofactors and vitamins

[Modules complete in this genome]
- Valine/isoleucine biosynthesis, pyruvate => valine / 2-oxobutanoate => isoleucine (M00019)
- Coenzyme A biosynthesis, pantothenate => CoA (M00120)
